PstKB (ampinzonv/PstKB), a genome-scale metabolic model of an organism or community that the file does not name: subsystems with one or two reactions
The model file names no subsystems; reactions are grouped by the subsystem or pathway that their identifiers have in BiGG, VMH, KEGG or MetaCyc, so a group may be only a fragment of its pathway.

pyruvate fermentation to ethanol II
1. pyruvate carboxy-lyase (acetaldehyde-forming) (rxn00168_c0), EC 4.1.1.1
   H+ + Pyruvate → CO2 + Acetaldehyde  (cytosol)

Fatty Acid Degradation
1. Acetyl-CoA:acetyl-CoA C-acetyltransferase (rxn00178_c0), EC 2.3.1.9
   2 Acetyl-CoA ⇌ CoA + Acetoacetyl-CoA  (cytosol)
2. Acetyl-CoA:acetyl-CoA C-acetyltransferase (rxn00178_x0), EC 2.3.1.9
   2 Acetyl-CoA ⇌ CoA + Acetoacetyl-CoA  (compartment x0)

superpathway of chorismate metabolism
1. GTP 7,8-8,9-dihydrolase (rxn00299_c0), EC 3.5.4.16
   H2O + GTP → H+ + Formate + 7,8-Dihydroneopterin 3'-triphosphate  (cytosol)

S-methyl-L-methionine cycle
1. S-Adenosyl-L-methionine:L-methionine S-methyltransferase (rxn00451_c0), EC 2.1.1.12
   S-Adenosyl-L-methionine + L-Methionine ⇌ S-Adenosyl-homocysteine + S-Methyl-L-methionine  (cytosol)
   Genes: G_LOC102601157

Glycerophospholipid metabolism
1. sn-Glycerol-3-phosphate:NAD+ 2-oxidoreductase (rxn00611_c0), EC 1.1.1.8, 1.1.1.94
   NAD + Glycerol-3-phosphate ⇌ H+ + NADH + Glycerone-phosphate  (cytosol)
2. sn-Glycerol-3-phosphate:NAD+ 2-oxidoreductase (rxn00611_d0), EC 1.1.1.8, 1.1.1.94
   NAD + Glycerol-3-phosphate ⇌ H+ + NADH + Glycerone-phosphate  (d0)

L-valine degradation I
1. 3-methyl-2-oxobutanoate:NAD+ oxidoreductase (CoA-mehtylpropanoylating)_d0 (rxn00899_d0), EC 1.2.1.25
   NAD + CoA + 3-Methyl-2-oxobutanoate → CO2 + NADH + Isobutyryl-CoA  (d0)
2. 3-methyl-2-oxobutanoate:NAD+ oxidoreductase (CoA-mehtylpropanoylating)_m0 (rxn00899_m0), EC 1.2.1.25
   NAD + CoA + 3-Methyl-2-oxobutanoate → NADH + CO2 + Isobutyryl-CoA  (m0)

Fatty acid elongation
1. Palmitoyl-CoA hydrolase (rxn00943_x0), EC 3.1.2.2, 3.1.2.22
   H2O + Palmitoyl-CoA → H+ + CoA + Palmitate  (compartment x0)

Amino sugar and nucleotide sugar metabolism
1. UDP-D-glucuronate carboxy-lyase (UDP-D-apiose-forming) (rxn01009_c0), EC 4.1.1.-
   H+ + UDPglucuronate → CO2 + UDP-apiose  (cytosol)
2. UTP:1-Phospho-alpha-D-galacturonate uridylyltransferase (rxn01909_c0), EC 2.7.7.-
   PPi + UDPgalacturonate ⇌ UTP + D-Galacturonate 1-phosphate  (cytosol)
   Genes: G_LOC102596087

L-leucine degradation I
1. 4-methyl-2-oxopentanoate:NAD+ oxidoreductase (CoA-mehtylpropanoylating)_d0 (rxn01207_d0), EC 1.2.1.25
   NAD + CoA + 4MOP → CO2 + NADH + Isovaleryl-CoA  (d0)
2. 4-methyl-2-oxopentanoate:NAD+ oxidoreductase (CoA-mehtylpropanoylating)_m0 (rxn01207_m0), EC 1.2.1.25
   NAD + CoA + 4MOP → NADH + CO2 + Isovaleryl-CoA  (m0)

N-glucosylnicotinate metabolism
1. UDPglucose:nicotinate N-glucosyltransferase (rxn01263_c0), EC 2.4.1.196
   H+ + UDP-glucose + Niacin ⇌ UDP + N-Glucosylnicotinate  (cytosol)

Synthesis and degradation of ketone bodies
1. acetyl-CoA:acetoacetyl-CoA C-acetyltransferase (thioester-hydrolysing, carboxymethyl-forming) (rxn01454_c0), EC 2.3.3.10, 4.1.3.5
   H2O + Acetyl-CoA + Acetoacetyl-CoA → H+ + CoA + HMG-CoA  (cytosol)

Tyrosine metabolism
1. 3,4-Dihydroxy-L-phenylalanine:oxygen 4,5-oxidoreductase (recyclizing) (rxn01494_c0), EC 1.13.11.29, 1.13.11.-
   O2 + L-Dopa → H+ + 4-(L-Alanin-3-yl)-2-hydroxy-cis,cis-muconate 6-semialdehyde  (cytosol)

L-lysine biosynthesis I
1. L-Aspartate-4-semialdehyde hydro-lyase (adding pyruvate and cyclizing)_d0 (rxn01644_d0), EC 4.2.1.52
   Pyruvate + L-Aspartate4-semialdehyde → 2 H2O + H+ + Dihydrodipicolinate  (d0)

beta-Alanine metabolism
1. (R)-Pantoate:beta-alanine ligase (AMP-forming) (rxn01791_c0), EC 6.3.2.1
   ATP + beta-Alanine + Pantoate → PPi + 2 H+ + AMP + PAN  (cytosol)
   Genes: G_LOC102592767

superpathway of cytosolic glycolysis (plants), pyruvate dehydrogenase and TCA cycle
1. 2-Oxoglutarate dehydrogenase complex_m0 (rxn08094_m0), EC 1.2.4.2, 1.8.1.4, 2.3.1.61
   NAD + CoA + 2-Oxoglutarate → NADH + CO2 + Succinyl-CoA  (m0)

ATP biosynthesis
1. F(1)-ATPase_j0 (rxn08173_j0), EC 7.1.2.2, 3.6.3.14
   ADP [m0] + Phosphate [m0] + 4 H+ [j0] → 3 H+ [m0] + ATP [m0] + H2O [m0]

superpathway of histidine, purine, and pyrimidine biosynthesis
1. (S)-dihydroorotate:quinone oxidoreductase_m0 (rxn08335_m0), EC 1.3.3.1, 1.3.5.2
   S-Dihydroorotate + Ubiquinone-8 → Orotate + Ubiquinol-8  (m0)

sporopollenin precursors biosynthesis
1. lauroyl-CoA hydrolase_x0 (rxn08440_x0), EC 3.1.2.2
   H2O + Lauroyl-CoA → H+ + CoA + ddca  (compartment x0)

Biosynthesis of unsaturated fatty acids
1. Stearoyl-CoA hydrolase_x0 (rxn08444_x0), EC 3.1.2.2
   H2O + strcoa → H+ + CoA + ocdca  (compartment x0)

glycerol-3-phosphate to cytochrome bo oxidase electron transfer
1. sn-glycerol 3-phosphate:ubiquinone-8 oxidoreductase_m0 (rxn08556_m0), EC 1.1.5.3, 1.1.99.5
   Ubiquinone-8 + Glycerol-3-phosphate → Glycerone-phosphate + Ubiquinol-8  (m0)

L-methionine salvage from L-homocysteine
1. S-methylmethionine homocysteine transmethylase (rxn08703_c0), EC 2.1.1.10
   Homocysteine + S-Methyl-L-methionine → H+ + 2 L-Methionine  (cytosol)

aerobic respiration I (cytochrome c)
1. fumarate reductase complex (i.e. FRD, involved in anaerobic respiration, repressed in aerobic respiration)_m0 (rxn09272_m0), EC 1.3.5.1, 1.3.99.1
   Succinate + Ubiquinone-8 → Fumarate + Ubiquinol-8  (m0)

Galactose metabolism
1. ATP:D-galactose 1-phosphotransferase (rxn15121_m0), EC 2.7.1.6
   ATP + alpha-D-Galactose → H+ + ADP + D-Galactose 1-phosphate  (m0)
2. Galactowaldenase (rxn37863_c0), EC 5.1.3.2
   UDP-galactose → UDP-glucose  (cytosol)
   Genes: G_STUGE45

Ascorbate and aldarate metabolism
1. myo-Inositol:oxygen oxidoreductase (rxn15151_c0), EC 1.13.99.1
   O2 + L-Inositol → H2O + H+ + beta-D-Glucuronic acid  (cytosol)
2. myo-Inositol:oxygen oxidoreductase_n0 (rxn15151_n0), EC 1.13.99.1
   O2 + L-Inositol → H+ + H2O + beta-D-Glucuronic acid  (n0)

Fructose and mannose metabolism
1. diphosphate:beta-D-fructose-6-phosphate 1-phosphotransferase (rxn15298_c0), EC 2.7.1.90
   PPi + 6-O-phosphonato-beta-D-fructofuranose ⇌ Phosphate + H+ + 1,6-di-O-phosphonato-beta-D-fructofuranose  (cytosol)
2. diphosphate:beta-D-fructose-6-phosphate 1-phosphotransferase_d0 (rxn15298_d0), EC 2.7.1.90
   PPi + 6-O-phosphonato-beta-D-fructofuranose ⇌ Phosphate + H+ + 1,6-di-O-phosphonato-beta-D-fructofuranose  (d0)

biotin biosynthesis I
1. biotin synthase (rxn17731_c0), EC 2.8.1.6
   2 S-Adenosyl-L-methionine + L-Cysteine + Dethiobiotin → 2 L-Methionine + L-Alanine + 2 5'-Deoxyadenosine + BIOT  (cytosol)
2. biotin synthase_m0 (rxn17731_m0), EC 2.8.1.6
   Dethiobiotin + 2 S-Adenosyl-L-methionine + L-Cysteine → L-Alanine + 2 L-Methionine + 2 5'-Deoxyadenosine + BIOT  (m0)
   Genes: G_LOC102591782

L-isoleucine degradation I
1. 2KETO-3METHYLVALERATE-RXN.c_d0 (rxn17744_d0), EC 1.2.1.25, 1.2.1.-
   NAD + CoA + 3MOP ⇌ CO2 + NADH + 2-Methylbutyryl-CoA  (d0)
2. 2KETO-3METHYLVALERATE-RXN.c_m0 (rxn17744_m0), EC 1.2.1.25, 1.2.1.-
   NAD + CoA + 3MOP ⇌ NADH + CO2 + 2-Methylbutyryl-CoA  (m0)

superpathway of purine nucleotides de novo biosynthesis II
1. ADPREDUCT-RXN (rxn19077_c0), EC 1.17.4.1
   2 H+ + ADP + Red-Thioredoxin → H2O + dADP + Ox-Thioredoxin  (cytosol)
2. GDPREDUCT-RXN (rxn19771_c0), EC 1.17.4.1
   2 H+ + GDP + Red-Thioredoxin → H2O + dGDP + Ox-Thioredoxin  (cytosol)

pyrimidine deoxyribonucleotides de novo biosynthesis III
1. CDPREDUCT-RXN (rxn19277_c0), EC 1.17.4.1
   2 H+ + CDP + Red-Thioredoxin → H2O + dCDP + Ox-Thioredoxin  (cytosol)
2. UDPREDUCT-RXN (rxn27415_c0), EC 1.17.4.1
   2 H+ + UDP + Red-Thioredoxin → H2O + dUDP + Ox-Thioredoxin  (cytosol)

L-methionine biosynthesis II (plants)
1. CYSPH-RXN (rxn19343_c0), EC 2.5.1.-
   L-Cysteine + O-Phospho-L-homoserine ⇌ Phosphate + (2R)-2-azaniumyl-4-{[(2R)-2-azaniumyl-2-carboxylatoethyl]sulfanyl}butanoate  (cytosol)
2. CYSPH-RXN (rxn19343_d0), EC 2.5.1.-
   O-Phospho-L-homoserine + L-Cysteine ⇌ Phosphate + (2R)-2-azaniumyl-4-{[(2R)-2-azaniumyl-2-carboxylatoethyl]sulfanyl}butanoate  (d0)

nitrate reduction II (assimilatory)
1. ferredoxin-nitrite reductase_d0 (rxn19701_d0), EC 1.7.7.1
   8 H+ + Nitrite + 6 Reduced-ferredoxins → 2 H2O + NH3 + 6 Oxidized-ferredoxins  (d0)

superpathway of ammonia assimilation (plants)
1. ferredoxin-dependent glutamate synthase_d0 (rxn19828_d0), EC 1.4.7.1
   2 L-Glutamate + 2 Oxidized-ferredoxins ⇌ 2 H+ + 2-Oxoglutarate + L-Glutamine + 2 Reduced-ferredoxins  (d0)
2. ferredoxin-dependent glutamate synthase_m0 (rxn19828_m0), EC 1.4.7.1
   2 L-Glutamate + 2 Oxidized-ferredoxins ⇌ 2 H+ + L-Glutamine + 2-Oxoglutarate + 2 Reduced-ferredoxins  (m0)

mannitol degradation II
1. mannokinase_m0 (rxn20176_m0), EC 2.7.1.7
   ATP + MANNOSE → H+ + ADP + D-mannose-6-phosphate  (m0)

mixed acid fermentation
1. phosphate:oxaloacetate carboxy-lyase (phosphorylating) (rxn20508_c0), EC 4.1.1.31
   Phosphate + Oxaloacetate ⇌ H2CO3 + Phosphoenolpyruvate  (cytosol)
   Genes: G_LOC102585000 and G_LOC102603323

pyridoxal 5'-phosphate biosynthesis II
1. pyridoxal 5'-phosphate synthase (glutamine hydrolyzing) (rxn21635_c0), EC 4.3.3.6
   L-Glutamine + Glyceraldehyde3-phosphate + ribose-5-phosphate → 3 H2O + Phosphate + H+ + Pyridoxal phosphate + L-Glutamate  (cytosol)
2. pyridoxal 5'-phosphate synthase (glutamine hydrolyzing)_n0 (rxn21635_n0), EC 4.3.3.6
   ribose-5-phosphate + Glyceraldehyde3-phosphate + L-Glutamine → H+ + 3 H2O + Phosphate + Pyridoxal phosphate + L-Glutamate  (n0)

NADH repair
1. NAD(P)H-hydrate epimerase_d0 (rxn23155_d0), EC 5.1.99.-, 5.1.99.6
   (6R)-6-beta-hydroxy-1,4,5,6-tetrahydronicotinamide-adenine dinucleotide ⇌ (6S)-6-beta-Hydroxy-1,4,5,6-tetrahydronicotinamide-adenine dinucleotide  (d0)

NADPH repair (prokaryotes)
1. (6R)-6beta-hydroxy-1,4,5,6-tetrahydronicotinamide-adenine-dinucleotide-phosphate 6-epimerase (rxn23415_d0), EC 5.1.99.-, 5.1.99.6
   H+ + (6R)-6beta-Hydroxy-1,4,5,6-tetrahydronicotinamide-adenine dinucleotide phosphate ⇌ (6S)-6-beta-Hydroxy-1,4,5,6-tetrahydronicotinamide-adenine dinucleotide 2'-phosphate  (d0)

plastoquinol-9 biosynthesis I
1. RXN-2762 (rxn23805_d0), EC 2.1.1.-
   S-Adenosyl-L-methionine + 2-Methyl-6-solanyl-1,4-benzoquinol → H+ + S-Adenosyl-homocysteine + Plastoquinol-9  (d0)

UDP-beta-L-arabinose biosynthesis II (from beta-L-arabinose)
1. RXN-7401 (rxn24286_c0), EC 2.7.7.37
   UTP + beta-L-Arabinose 1-phosphate ⇌ PPi + UDP-L-ARABINOSE  (cytosol)
   Genes: G_LOC102596087

phylloquinol biosynthesis
1. RXN-7568 (rxn24310_d0), EC 2.5.1.-
   2 H+ + 1-4-Dihydroxy-2-naphthoate + Phytyl diphosphate → PPi + CO2 + 2-[(2E,7R,11R)-3,7,11,15-tetramethylhexadec-2-en-1-yl]naphthalene-1,4-diol  (d0)
2. RXN-7569 (rxn24312_d0), EC 2.1.1.329
   S-Adenosyl-L-methionine + 2-[(2E,7R,11R)-3,7,11,15-tetramethylhexadec-2-en-1-yl]naphthalene-1,4-diol → 3 H+ + S-Adenosyl-homocysteine + Phytonadiol  (d0)

luteolin biosynthesis
1. RXN-7652 (rxn24348_c0), EC 1.14.13.21
   H+ + O2 + NADPH + 4',5,7-trihydroxyflavan-4-one → H2O + NADP + Eriodictyol  (cytosol)
   Genes: G_LOC102593656

pyridine nucleotide cycling (plants)
1. RXN-8442 (rxn24928_c0), EC 2.4.2.-
   H+ + Niacin + D-ribulose 1-phosphate ⇌ Phosphate + Nicotinate D-ribonucleoside  (cytosol)

cutin biosynthesis
1. RXN-9802 (rxn25847_c0), EC 1.1.1.-
   NADP + 16-Hydroxypalmitate ⇌ H+ + NADPH + 16-Oxo-palmitate  (cytosol)
2. RXN-9803 (rxn25848_c0), EC 1.2.1.-
   H2O + NADP + 16-Oxo-palmitate ⇌ 2 H+ + NADPH + 1,16-hexadecanedioate  (cytosol)

molybdenum cofactor biosynthesis
1. IscS (rxn26037_d0), EC 2.8.1.7
   L-Cysteine + -Cys- ⇌ L-Alanine + 3-disulfanylalanine residue  (d0)

methylerythritol phosphate pathway II
1. (E)-4-hydroxy-3-methylbut-2-enyl-diphosphate synthase_d0 (rxn26477_d0), EC 1.17.7.1
   2 H+ + 2-C-methyl-D-erythritol2-4-cyclodiphosphate + 2 Reduced-ferredoxins → H2O + 1-Hydroxy-2-methyl-2-butenyl 4-diphosphate + 2 Oxidized-ferredoxins  (d0)

thiazole biosynthesis III (eukaryotes)
1. RXNQT-4300 (rxn27029_d0)
   NAD + Glycine + L-Cysteine → 3 H2O + L-Alanine + Nicotinamide + 2-carboxylate-4-methyl-5-beta-(ethyl adenosine 5-diphosphate) thiazole  (d0)
2. RXNQT-4301 (rxn27030_d0)
   H2O + 2-carboxylate-4-methyl-5-beta-(ethyl adenosine 5-diphosphate) thiazole → H+ + CO2 + AMP + 4-Methyl-5--2-phosphoethyl-thiazole  (d0)

assimilatory sulfate reduction II
1. SULFITE-REDUCTASE-FERREDOXIN-RXN (rxn27266_c0), EC 1.8.7.1
   3 H2O + H2S + 6 Oxidized-ferredoxins ⇌ 6 H+ + Sulfite + 6 Reduced-ferredoxins  (cytosol)
2. SULFITE-REDUCTASE-FERREDOXIN-RXN (rxn27266_d0), EC 1.8.7.1
   3 H2O + H2S + 6 Oxidized-ferredoxins ⇌ 6 H+ + Sulfite + 6 Reduced-ferredoxins  (d0)

ribose phosphorylation
1. deoxyribokinase (rxn37018_c0), EC 2.7.1.15
   ATP + beta-D-Ribofuranose → H+ + ADP + ribose-5-phosphate  (cytosol)
   Genes: G_LOC102580411 and G_LOC102591122
2. deoxyribokinase_d0 (rxn37018_d0), EC 2.7.1.15
   ATP + beta-D-Ribofuranose → H+ + ADP + ribose-5-phosphate  (d0)
   Genes: G_LOC102580411 and G_LOC102591122

sucrose degradation II (sucrose synthase)
1. sucrose-UDP glucosyltransferase (rxn37266_c0), EC 2.4.1.13
   UDP-glucose + FRUCTOSE ⇌ UDP + Sucrose  (cytosol)
2. sucrose-UDP glucosyltransferase_d0 (rxn37266_d0), EC 2.4.1.13
   FRUCTOSE + UDP-glucose ⇌ UDP + Sucrose  (d0)

5'-deoxyadenosine degradation I
1. 5-deoxyadenosine phosphorylase (rxn39250_c0)
   Phosphate + H+ + 5'-Deoxyadenosine ⇌ Adenine + 5-Deoxyribose-1-phosphate  (cytosol)